One subsystem of AGORA2 Bifidobacterium bifidum S17, a genome-scale metabolic model of Bifidobacterium bifidum S17, version 2.01: 4 reactions and 8 genes.

- Acetoacetate + ATP + CoA -> Acetoacetyl-CoA + AMP + Diphosphate in the cytosol. Acetoacetyl Coenzyme A:Acetate Coa-Transferase (EC 6.2.1.16), encoded by 883062.8.peg.1062 or 883062.8.peg.1067 or 883062.8.peg.394 or 883062.8.peg.328 or 883062.8.peg.895. Rhea 16120; KEGG R01357; MetaNetX MNXR95136.
- 2-Oxobutanoate + CoA -> Formate + Propanoyl-CoA in the cytosol. 2-Oxobutanoate formate lyase (EC 2.3.1.54), encoded by 883062.8.peg.1245. MetaNetX MNXR3938.
- phosphate + Propanoyl-CoA -> CoA + Propanoyl phosphate in the cytosol. Phosphate acetyltransferase (EC 2.3.1.8), encoded by 883062.8.peg.828. MetaNetX MNXR4501.
- ADP + Propanoyl phosphate <-> ATP + Propionate in the cytosol. Propionate kinase (EC 2.7.2.1), encoded by 883062.8.peg.827. MetaNetX MNXR4375.

Genes: 883062.8.peg.1062, 883062.8.peg.1067, 883062.8.peg.394, 883062.8.peg.328, 883062.8.peg.895, 883062.8.peg.1245, 883062.8.peg.827, 883062.8.peg.828

Subsystem: Propanoate metabolism